Aflatoxin biosynthesis in Yersinia enterocolitica subsp. palearctica serotype O:3 (strain DSM 13030 / CIP 106945 / Y11)
Subsystem of Path2Models BMID000000142626, a genome-scale metabolic model of Yersinia enterocolitica subsp. palearctica serotype O:3 (strain DSM 13030 / CIP 106945 / Y11). It holds 1 reaction and 4 genes.
The model assigns no subsystems; reactions are grouped by the KEGG pathway of their KEGG reaction, so a group may be only a fragment of its pathway. Arrows are two-way because the pipeline did not curate directions.

- H(+) + malonyl-CoA(5-) + ADP + phosphate <=> acetyl-CoA(4-) + ATP + bicarbonate in the intracellular. Acetyl-CoA:carbon-dioxide ligase (ADP-forming) (EC 6.4.1.2), encoded by accD [Y11_01801] or accB [Y11_27201] or accC [Y11_27211] or accA [Y11_41181].